One subsystem of EX_rib__D_e8.33-EX_cytd_e15.0Context_Model (extrevaro/e-merlin), a genome-scale metabolic model of Escherichia coli str. K-12 substr. MG1655: 20 reactions and 24 genes.
The model file names no subsystems; reactions are grouped by the subsystem or pathway that their identifiers have in BiGG, VMH, KEGG or MetaCyc, so a group may be only a fragment of its pathway.

reaction | equation | compartment | EC | gene rule | PMID
3-deoxy-D-arabino-heptulosonate 7-phosphate synthetase | D-Erythrose 4-phosphate + H2O + Phosphoenolpyruvate → 2-Dehydro-3-deoxy-D-arabino-heptonate 7-phosphate + Phosphate | cytosol | 2.5.1.54 | aroG [b0754] or aroH [b1704] or aroF [b2601] | -
3-dehydroquinate synthase | 2-Dehydro-3-deoxy-D-arabino-heptonate 7-phosphate → 3-Dehydroquinate + Phosphate | cytosol | 4.2.3.4 | aroB [b3389] | -
3-dehydroquinate dehydratase, irreversible | 3-Dehydroquinate → 3-Dehydroshikimate + H2O | cytosol | 4.2.1.10 | aroD [b1693] | -
Shikimate dehydrogenase | 3-Dehydroshikimate + H+ + Nicotinamide adenine dinucleotide phosphate - reduced ⇌ Nicotinamide adenine dinucleotide phosphate + Shikimate | cytosol | 1.1.1.25, 1.1.1.282 | ydiB [b1692] or aroE [b3281] | -
Shikimate kinase | ATP C10H12N5O13P3 + Shikimate → ADP C10H12N5O10P2 + H+ + Shikimate 5-phosphate | cytosol | 2.7.1.71 | aroL [b0388] or aroK [b3390] | -
3-phosphoshikimate 1-carboxyvinyltransferase | Phosphoenolpyruvate + Shikimate 5-phosphate ⇌ 5-O-(1-Carboxyvinyl)-3-phosphoshikimate + Phosphate | cytosol | 2.5.1.19 | aroA [b0908] | -
Chorismate synthase | 5-O-(1-Carboxyvinyl)-3-phosphoshikimate → Chorismate + Phosphate | cytosol | 4.2.3.5 | aroC [b2329] | -
Anthranilate synthase | Chorismate + L-Glutamine → Anthranilate + L-Glutamate + H+ + Pyruvate | cytosol | 4.1.3.27 | trpD [b1263] and trpE [b1264] | -
Acetyl-CoA:anthranilate acetyltransferase | Acetyl-CoA + Anthranilate → N-Acetylanthranilate + Coenzyme A | cytosol | - | nhoA [b1463] | -
Anthranilate phosphoribosyltransferase | Anthranilate + 5-Phospho-alpha-D-ribose 1-diphosphate → Diphosphate + N-(5-Phospho-D-ribosyl)anthranilate | cytosol | 2.4.2.18 | trpD [b1263] | -
Phosphoribosylanthranilate isomerase (irreversible) | N-(5-Phospho-D-ribosyl)anthranilate → 1-(2-Carboxyphenylamino)-1-deoxy-D-ribulose 5-phosphate | cytosol | 5.3.1.24 | trpC [b1262] | -
Indole-3-glycerol-phosphate synthase | 1-(2-Carboxyphenylamino)-1-deoxy-D-ribulose 5-phosphate + H+ → C'-(3-Indolyl)-glycerol 3-phosphate + CO2 + H2O | cytosol | 4.1.1.48 | trpC [b1262] | -
Tryptophan synthase (indoleglycerol phosphate) | C'-(3-Indolyl)-glycerol 3-phosphate → Glyceraldehyde 3-phosphate + Indole | cytosol | 4.1.2.8, 4.2.1.20 | trpA [b1260] and trpB [b1261] | -
Tryptophanase (L-tryptophan) | H2O + L-Tryptophan ⇌ Indole + Ammonium + Pyruvate | cytosol | 4.1.99.1 | tnaA [b3708] | -
Phenylalanine transaminase | 2-Oxoglutarate + L-Phenylalanine ⇌ L-Glutamate + Phenylpyruvate | cytosol | 2.6.1.1, 2.6.1.5, 2.6.1.57 | aspC [b0928] or ilvE [b3770] or tyrB [b4054] | -
Tyrosine transaminase | 2-Oxoglutarate + L-Tyrosine ⇌ 3-(4-Hydroxyphenyl)pyruvate + L-Glutamate | cytosol | 2.6.1.1, 2.6.1.5, 2.6.1.57 | aspC [b0928] or tyrB [b4054] | -
Chorismate mutase | Chorismate → Prephenate | cytosol | 5.4.99.5 | pheA [b2599] or tyrA [b2600] | -
Prephenate dehydrogenase | Nicotinamide adenine dinucleotide + Prephenate → 3-(4-Hydroxyphenyl)pyruvate + CO2 + Nicotinamide adenine dinucleotide - reduced | cytosol | 1.3.1.12 | tyrA [b2600] | -
Prephenate dehydratase | H+ + Prephenate → CO2 + H2O + Phenylpyruvate | cytosol | 4.2.1.51, 4.2.1.91 | pheA [b2599] | -
Phospho-L-tyrosine phosphatase (periplasmic) | H2O + Phosphotyrosine → Phosphate + L-Tyrosine | periplasm | - | aphA [b4055] | -

Genes: nhoA, trpD, trpE, pheA, tyrA, aroC, aroG, aroH, aroF, aroB, aroD, trpC, aspC, ilvE, tyrB, aroA, ydiB, aroE, aroL, aroK, tnaA, trpA, trpB, aphA

Subsystem: Tyrosine, Tryptophan, and Phenylalanine Metabolism